AGORA2 Helicobacter pylori NQ367: Purine catabolism
Organism: Helicobacter pylori NQ367
12 reactions and 10 genes.
Reactions are grouped by the subsystem they have in other AGORA2 strains.

reaction | equation | compartment | EC | gene rule | PMID
5HISAH: 5-Hydroxyisourate amidohydrolase | 5-Hydroxyisourate + H2O ⇌ 5-Hydroxy-2-oxo-4-ureido-2,5-dihydro-1H-imidazole-5-carboxylate + H+ | cytoplasm | - | HPNQ367_RS04875 or HPNQ367_RS03055 or WP_000406669.1 or WP_000924907.1 | -
ADA: Adenosine Deaminase | Adenosine + H2O + H+ → Inosine + Ammonium | cytoplasm | 3.5.4.4 | WP_000087152.1 | -
PUNP5: Purine-Nucleoside Phosphorylase (Inosine) | Inosine + phosphate ⇌ Hypoxanthine + alpha-D-Ribose 1-phosphate | cytoplasm | 2.4.2.1, 2.4.2.15 | HPNQ367_RS05180 or WP_000187662.1 or WP_000405962.1 | -
PUNP6: Purine-Nucleoside Phosphorylase (Deoxyinosine) | Deoxyinosine + phosphate ⇌ 2-Deoxy-D-ribose 1-phosphate + Hypoxanthine | cytoplasm | 2.4.2.1, 2.4.2.4 | HPNQ367_RS05180 or WP_000187662.1 | -
PUNP2: Purine-Nucleoside Phosphorylase (Deoxyadenosine) | 2-deoxyadenosine + phosphate ⇌ 2-Deoxy-D-ribose 1-phosphate + Adenine | cytoplasm | 2.4.2.1 | HPNQ367_RS05180 or WP_000187662.1 | -
PUNP4: Purine-Nucleoside Phosphorylase (Deoxyguanosine) | Deoxyguanosine + phosphate ⇌ 2-Deoxy-D-ribose 1-phosphate + Guanine | cytoplasm | 2.4.2.1, 2.4.2.4 | HPNQ367_RS05180 or WP_000187662.1 | -
GUAD: Guanine Deaminase | Guanine + H2O + H+ → Ammonium + Xanthine | cytoplasm | 3.5.4.3 | WP_000087152.1 | -
XPPTr: Xanthine phosphoribosyltransferase, reversible | Diphosphate + Xanthosine 5-phosphate ⇌ 5-Phospho-alpha-D-ribose 1-diphosphate + Xanthine | cytoplasm | 2.4.2.22, 2.4.2.8 | HPNQ367_RS01705 | -
PUNP3: Purine-Nucleoside Phosphorylase (Guanosine) | Guanosine + phosphate ⇌ Guanine + alpha-D-Ribose 1-phosphate | cytoplasm | 2.4.2.1, 2.4.2.15 | HPNQ367_RS05180 or WP_000187662.1 or WP_000405962.1 | -
PNSDOPRT: Purine nucleoside:orthophosphate ribosyltransferase | Nebularine + phosphate ⇌ Purine + alpha-D-Ribose 1-phosphate | cytoplasm | - | WP_000187662.1 | -
UICH: 5-Ureido-4-imidazole carboxylate hydrolase | 5-Ureido-4-imidazole carboxylate + H2O + 2 H+ ⇌ 4-Amino-5-imidazolecarboxylic acid + CO2 + Ammonium | cytoplasm | - | HPNQ367_RS03205 | -
URDGLYAH: Ureidoglycine aminohydrolase | H2O + Ureidoglycine ⇌ Ammonium + (-)-Ureidoglycolate | cytoplasm | 3.5.3.26 | HPNQ367_RS03205 | -